Saccharomyces cerevisiae S288c (NBISweden/workshop_omics_integration): Oxidative Phosphorylation
Organism: Saccharomyces cerevisiae S288C
19 reactions and 75 genes.

reaction | equation | compartment | EC | gene rule | PMID
ATP synthase  Golgi Apparatus | ADP [golgi apparatus] + 3 H+ [cytosol] + Phosphate [golgi apparatus] -> ATP [golgi apparatus] + H2O [golgi apparatus] + 2 H+ [golgi apparatus] | several | 3.6.3.14 | VMA11 [YPL234C] and STV1 [YMR054W] and VMA5 [YKL080W] and VMA16 [YHR026W] and VMA8 [YEL051W] and VMA1 [YDL185W] and VMA2 [YBR127C] and VMA3 [YEL027W] and VMA7 [YGR020C] and VMA10 [YHR039C_A] and VMA6 [YLR447C] and VMA4 [YOR332W] and VMA13 [YPR036W] | -
ATP synthase  mitochondrial | ADP [mitochondria] + 3 H+ [cytosol] + Phosphate [mitochondria] -> ATP [mitochondria] + H2O [mitochondria] + 2 H+ [mitochondria] | several | 3.6.3.14 | (ATP4 [YPL078C] and ATP14 [YLR295C] and ATP2 [YJR121W] and ATP5 [YDR298C] and ATP16 [YDL004W] and ATP1 [YBL099W] and ATP6 [Q0085] and ATP8 [Q0080] and OLI1 [Q0130] and ATP3 [YBR039W] and INH1 [YDL181W] and ATP17 [YDR377W] and ATP7 [YKL016C] and ATP18 [YML081C_A] and ATP15 [YPL271W]) or (ATP15 [YPL271W] and ATP19 [YOL077W_A] and ATP14 [YLR295C] and ATP2 [YJR121W] and TIM11 [YDR322C_A] and INH1 [YDL181W] and ATP3 [YBR039W] and OLI1 [Q0130] and ATP8 [Q0080] and ATP6 [Q0085] and ATP1 [YBL099W] and ATP16 [YDL004W] and ATP5 [YDR298C] and ATP17 [YDR377W] and ATP7 [YKL016C] and ATP18 [YML081C_A] and ATP4 [YPL078C] and ATP20 [YPR020W]) | -
ATP synthase  vacuole | ADP [vacuole] + 3 H+ [cytosol] + Phosphate [vacuole] -> ATP [vacuole] + H2O [vacuole] + 2 H+ [vacuole] | several | 3.6.3.14 | VMA11 [YPL234C] and VPH1 [YOR270C] and VMA5 [YKL080W] and VMA16 [YHR026W] and VMA8 [YEL051W] and VMA1 [YDL185W] and VMA2 [YBR127C] and VMA3 [YEL027W] and VMA7 [YGR020C] and VMA10 [YHR039C_A] and VMA6 [YLR447C] and VMA4 [YOR332W] and VMA13 [YPR036W] | -
Formate  dehydrogenase  cytosolicmitochondrial | Formate [cytosol] + H+ [cytosol] + Ubiquinone 6 [mitochondria] -> CO2 [cytosol] + Ubiquinol 6 [mitochondria] | several | 1.2.2.1 | - | -
Fumarase | Fumarate + H2O <-> L-Malate | cytosol | 4.2.1.2 | FUM1 [YPL262W] | -
Malate dehydrogenase | L-Malate + NAD+ <-> H+ + NADH + Oxaloacetate | cytosol | 1.1.1.299, 1.1.1.37 | MDH2 [YOL126C] | -
Malate dehydrogenase  peroxisomal | L-Malate + NAD+ <-> H+ + NADH + Oxaloacetate | peroxisome/glyoxysome | 1.1.1.299, 1.1.1.37 | MDH3 [YDL078C] | -
NADH dehydrogenase  cytosolicmitochondrial | H+ [cytosol] + NADH [cytosol] + Ubiquinone 6 [mitochondria] -> NAD+ [cytosol] + Ubiquinol 6 [mitochondria] | several | 1.6.99.3 | NDE1 [YMR145C] or NDE2 [YDL085W] | -
NADH dehydrogenase  mitochondrial | H+ + NADH + Ubiquinone 6 -> NAD+ + Ubiquinol 6 | mitochondria | 1.6.99.3 | NDI1 [YML120C] or ACP1 [YKL192C] | -
Inorganic diphosphatase | H2O + Diphosphate -> H+ + 2 Phosphate | cytosol | 3.6.1.1 | IPP1 [YBR011C] | -
Inorganic diphosphatase | H2O + Diphosphate -> H+ + 2 Phosphate | mitochondria | 3.6.1.1 | PPA2 [YMR267W] | -
Succinate dehydrogenase  ubiquinone 6   mitochondrial | FADH2 + Ubiquinone 6 <-> FAD + Ubiquinol 6 | mitochondria | 1.3.5.1 | (SDH2 [YLL041C] and SDH4 [YDR178W] and SDH1 [YKL148C] and SHH3 [YMR118C]) or (SDH1 [YKL148C] and SDH4 [YDR178W] and SDH3 [YKL141W] and SDH2 [YLL041C]) or (SDH2 [YLL041C] and SDH3 [YKL141W] and SDH1 [YKL148C] and SHH4 [YLR164W]) or (SDH3 [YKL141W] and SDH4 [YDR178W] and SDH9 [YJL045W] and SDH2 [YLL041C]) | -
Cytochrome c peroxidase  mitochondrial | 2 Ferrocytochrome c C42H53FeN8O6S2 + Hydrogen peroxide -> 2 Ferricytochrome c C42H52FeN8O6S2 + 2 H2O | mitochondria | - | (CCP1 [YKR066C] and CYC1 [YJR048W]) or (CCP1 [YKR066C] and CYC7 [YEL039C]) | -
Ubiquinol 6 cytochrome c reductase | 2 Ferricytochrome c C42H52FeN8O6S2 [mitochondria] + 1.5 H+ [mitochondria] + Ubiquinol 6 [mitochondria] -> 2 Ferrocytochrome c C42H53FeN8O6S2 [mitochondria] + 1.5 H+ [cytosol] + Ubiquinone 6 [mitochondria] | several | - | (QCR2 [YPR191W] and QCR8 [YJL166W] and QCR9 [YGR183C] and RIP1 [YEL024W] and COR1 [YBL045C] and COB [Q0105] and QCR7 [YDR529C] and QCR6 [YFR033C] and QCR10 [YHR001W_A] and CYT1 [YOR065W] and CYC7 [YEL039C]) or (QCR2 [YPR191W] and QCR8 [YJL166W] and QCR9 [YGR183C] and RIP1 [YEL024W] and COR1 [YBL045C] and COB [Q0105] and QCR7 [YDR529C] and QCR6 [YFR033C] and QCR10 [YHR001W_A] and CYT1 [YOR065W] and CYC1 [YJR048W]) | -
Cytochrome c oxidase  mitochondrial | 4 Ferrocytochrome c C42H53FeN8O6S2 [mitochondria] + 6 H+ [mitochondria] + O2 [mitochondria] -> 4 Ferricytochrome c C42H52FeN8O6S2 [mitochondria] + 2 H2O [mitochondria] + 6 H+ [cytosol] | several | - | (COX7 [YMR256C] and COX12 [YLR038C] and COX6 [YHR051W] and COX4 [YGL187C] and COX3 [Q0275] and COX1 [Q0045] and COX2 [Q0250] and COX9 [YDL067C] and COX13 [YGL191W] and COX5B [YIL111W] and COX8 [YLR395C] and CYC1 [YJR048W]) or (COX5A [YNL052W] and COX8 [YLR395C] and COX6 [YHR051W] and COX4 [YGL187C] and COX3 [Q0275] and COX1 [Q0045] and COX2 [Q0250] and COX9 [YDL067C] and COX13 [YGL191W] and COX12 [YLR038C] and COX7 [YMR256C] and CYC7 [YEL039C]) or (COX5A [YNL052W] and COX8 [YLR395C] and COX6 [YHR051W] and COX4 [YGL187C] and COX3 [Q0275] and COX1 [Q0045] and COX2 [Q0250] and COX9 [YDL067C] and COX13 [YGL191W] and COX12 [YLR038C] and COX7 [YMR256C] and CYC1 [YJR048W]) or (COX7 [YMR256C] and COX12 [YLR038C] and COX6 [YHR051W] and COX4 [YGL187C] and COX3 [Q0275] and COX1 [Q0045] and COX2 [Q0250] and COX9 [YDL067C] and COX13 [YGL191W] and COX5B [YIL111W] and COX8 [YLR395C] and CYC7 [YEL039C]) | -
Fumarate reductase | FADH2 + Fumarate -> FAD + Succinate | mitochondria | 1.3.5.1 | OSM1 [YJR051W] | -
Succinate dehydrogenase | FAD + Succinate <-> FADH2 + Fumarate | mitochondria | 1.3.5.1 | (SDH3 [YKL141W] and SDH4 [YDR178W] and SDH9 [YJL045W] and SDH2 [YLL041C]) or (SDH2 [YLL041C] and SDH3 [YKL141W] and SDH1 [YKL148C] and SHH4 [YLR164W]) or (SDH2 [YLL041C] and SDH4 [YDR178W] and SDH1 [YKL148C] and SHH3 [YMR118C]) or (SDH1 [YKL148C] and SDH4 [YDR178W] and SDH3 [YKL141W] and SDH2 [YLL041C]) | -
Fumarase  mitochondrial | Fumarate + H2O <-> L-Malate | mitochondria | 4.2.1.2 | FUM1 [YPL262W] | -
Malate dehydrogenase  mitochondrial | L-Malate + NAD+ <-> H+ + NADH + Oxaloacetate | mitochondria | 1.1.1.299, 1.1.1.37 | MDH1 [YKL085W] | -